Tyrosine metabolism in Gardnerella vaginalis
Subsystem of 2702.473 (emmamglass/bacterialvaginosis_interactions), a genome-scale metabolic model of Gardnerella vaginalis. It holds 5 reactions and 4 genes.
The model file names no subsystems; reactions are grouped by the subsystem or pathway that their identifiers have in BiGG, VMH, KEGG or MetaCyc, so a group may be only a fragment of its pathway.
Identifiers like aad:TC41_0457 are KEGG genes, often of other species, which seem to stand in for this genome's matching genes.

1. 5-Oxopent-3-ene-1,2,5-tricarboxylate carboxy-lyase, EC 4.1.1.68
   5-Carboxy-2-oxohept-3-enedioate + H+ => 2-Hydroxyhepta-2,4-dienedioate + CO2  (cytosol)
   Genes: aad:TC41_0457

2. rxn02885, EC 5.3.2.M1, 5.3.3.-
   2-Oxohept-3-enedioate <=> 2-Hydroxyhepta-2,4-dienedioate  (cytosol)
   Genes: aad:TC41_0457

3. 3-(4-Hydroxyphenyl)pyruvate keto-enol-isomerase, EC 5.3.2.1
   p-hydroxyphenylpyruvate => 4-Hydroxy-enol-phenylpyruvate  (cytosol)
   Genes: tee:Tel_09965

4. 3,4-Dihydroxyphenylglycolaldehyde Reductase, EC 1.1.1.1
   3,4-Dihydroxymandelaldehyde + NADH + H+ <=> 3,4-Dihydroxyphenylethyleneglycol + NAD  (cytosol)
   Genes: gva:HMPREF0424_0254

5. 3,4-Dihydroxy-L-Phenylalanine:Oxygen 4,5-Oxidoreductase (Recyclizing), EC 1.13.11.-, 1.13.11.29
   L-Dopa + O2 => 4-(L-Alanin-3-yl)-2-hydroxy-cis,cis-muconate 6-semialdehyde + H+  (cytosol)
   Genes: mtv:RVBD_0781

Genes: aad:TC41_0457, tee:Tel_09965, gva:HMPREF0424_0254, mtv:RVBD_0781